A KEGG organism pathway
Organism: Streptomyces kanamyceticus (Prokaryotes > Bacteria > Actinomycetota > Streptomyces) (part 5 of 10)
Projected from a reference pathway through KEGG orthologs, so not all of it need apply to this organism.

Reaction sequence 69:
5. (R)-Pantoate + beta-Alanine <=> Pantothenate. ATP + (R)-Pantoate + beta-Alanine <=> AMP + Diphosphate + Pantothenate (R02473, EC 6.3.2.1). Catalysed by pantoate--beta-alanine ligase: CP970_19045.

Reaction sequence 70 (genes listed for only part of it):
1. D-Glucose 1-phosphate <=> ADP-glucose. ATP + D-Glucose 1-phosphate <=> Diphosphate + ADP-glucose (R00948, EC 2.7.7.27). Catalysed by glucose-1-phosphate adenylyltransferase: glgC (CP970_03345).
2. ADP-glucose <=> Amylose. Reaction R02421. No gene is listed for this step.
3. Amylose <=> Starch (R02110, EC 2.4.1.18). Catalysed by 1,4-alpha-glucan branching enzyme: glgB (CP970_13195).
4. Starch <=> Maltodextrin. Starch + n H2O <=> (n+1) Maltodextrin (R11261, EC 3.2.1.68). Catalysed by isoamylase: glgX (CP970_09460), glgX (CP970_13105).
5. Maltodextrin <=> 1-alpha-D-[(1->4)-alpha-D-Glucosyl](n-1)-alpha-D-glucopyranoside (R01824, EC 5.4.99.15). Catalysed by (1->4)-alpha-D-glucan 1-alpha-D-glucosylmutase: treY (CP970_09470).
6. 1-alpha-D-[(1->4)-alpha-D-Glucosyl](n-1)-alpha-D-glucopyranoside <=> alpha,alpha-Trehalose. 1-alpha-D-[(1->4)-alpha-D-Glucosyl](n-1)-alpha-D-glucopyranoside + H2O <=> alpha,alpha-Trehalose + Maltodextrin (R11256, EC 3.2.1.141). Catalysed by maltooligosyltrehalose trehalohydrolase: treZ (CP970_09490).

Reaction sequence 71 (genes listed for only part of it):
1. Oxaloacetate + Propanoyl-CoA <=> 2-Methylcitrate. Reaction R00931. No gene is listed for this step.
2. 2-Methylcitrate <=> 2-Methyl-trans-aconitate. Reaction R11263. No gene is listed for this step.
3. 2-Methyl-trans-aconitate <=> (Z)-But-2-ene-1,2,3-tricarboxylate. Reaction R11264. No gene is listed for this step.
4. (Z)-But-2-ene-1,2,3-tricarboxylate <=> (2S,3R)-3-Hydroxybutane-1,2,3-tricarboxylate. (2S,3R)-3-Hydroxybutane-1,2,3-tricarboxylate <=> (Z)-But-2-ene-1,2,3-tricarboxylate + H2O (R04425, EC 4.2.1.99). Catalysed by aconitate hydratase A / 2-methylisocitrate dehydratase: acnA.
5. (2S,3R)-3-Hydroxybutane-1,2,3-tricarboxylate <=> Succinate. (2S,3R)-3-Hydroxybutane-1,2,3-tricarboxylate <=> Pyruvate + Succinate (R00409, EC 4.1.3.30). Catalysed by isocitrate/methylisocitrate lyase: aceA.
6. Succinate <=> Fumarate. Reaction R02164 (CP970_03040, CP970_15130, CP970_16455, CP970_03035, CP970_15135, CP970_16460, CP970_03045, sdhC, CP970_16450), as in step 8 of reaction sequence 2.
7. Fumarate <=> (S)-Malate. Reaction R01082 (CP970_15380, CP970_15390), as in step 9 of reaction sequence 2.
8. (S)-Malate <=> Oxaloacetate. Reaction R00342 (CP970_16700), as in step 10 of reaction sequence 2.

Reaction sequence 72 (genes listed for only part of it):
1. Uracil <=> 5,6-Dihydrouracil. Reaction R00978 or R00977. No gene is listed for this step.
2. 5,6-Dihydrouracil <=> 3-Ureidopropionate. 5,6-Dihydrouracil + H2O <=> 3-Ureidopropionate (R02269, EC 3.5.2.2). Catalysed by dihydropyrimidinase: hydA (CP970_07135).
3. 3-Ureidopropionate <=> beta-Alanine. 3-Ureidopropionate + H2O <=> beta-Alanine + CO2 + Ammonia (R00905, EC 3.5.1.6). Catalysed by beta-ureidopropionase: CP970_07145; beta-ureidopropionase / N-carbamoyl-L-amino-acid hydrolase: CP970_26080.
4. New starting compound: Thymine <=> (R)-5,6-Dihydrothymine. Reaction R01415 or R11026. No gene is listed for this step.
5. (R)-5,6-Dihydrothymine <=> (R)-3-Ureidoisobutyrate. (R)-5,6-Dihydrothymine + H2O <=> (R)-3-Ureidoisobutyrate (R03055, EC 3.5.2.2). Catalysed by dihydropyrimidinase: hydA.
6. (R)-3-Ureidoisobutyrate <=> (R)-3-Amino-2-methylpropanoate. (R)-3-Ureidoisobutyrate + H2O <=> (R)-3-Amino-2-methylpropanoate + CO2 + Ammonia (R04666, EC 3.5.1.6). Catalysed by beta-ureidopropionase: CP970_07145; beta-ureidopropionase / N-carbamoyl-L-amino-acid hydrolase: CP970_26080.

Reaction sequence 73 (genes listed for only part of it):
1. L-Tyrosine <=> 3-(4-Hydroxyphenyl)pyruvate. L-Tyrosine + 2-Oxoglutarate <=> 3-(4-Hydroxyphenyl)pyruvate + L-Glutamate (R00734, EC 2.6.1.1, 2.6.1.9). Catalysed by aspartate aminotransferase: CP970_17480; histidinol-phosphate aminotransferase: hisC, CP970_32430, CP970_33800, CP970_40200.
2. 3-(4-Hydroxyphenyl)pyruvate <=> Homogentisate. 3-(4-Hydroxyphenyl)pyruvate + Oxygen <=> Homogentisate + CO2 (R02521, EC 1.13.11.27). Catalysed by 4-hydroxyphenylpyruvate dioxygenase: hppD (CP970_27165).
3. Homogentisate <=> 4-Maleylacetoacetate. Homogentisate + Oxygen <=> 4-Maleylacetoacetate (R02519, EC 1.13.11.5). Catalysed by homogentisate 1,2-dioxygenase: CP970_34780.
4. 4-Maleylacetoacetate <=> 4-Fumarylacetoacetate. Reaction R03181. No gene is listed for this step.
5. 4-Fumarylacetoacetate <=> Acetoacetate + Fumarate. Acetoacetate + Fumarate <=> 4-Fumarylacetoacetate + H2O (R01364, EC 3.7.1.2). Catalysed by fumarylacetoacetase: fahA (CP970_17815).

Reaction sequence 74 (genes listed for only part of it):
1. Acetyl-CoA <=> Malonyl-CoA. ATP + Acetyl-CoA + HCO3- <=> ADP + Orthophosphate + Malonyl-CoA (R00742, EC 6.4.1.2). Catalysed by acetyl-CoA carboxylase, biotin carboxylase subunit: CP970_07325; acetyl-CoA carboxylase biotin carboxyl carrier protein: CP970_07305; acetyl-CoA/propionyl-CoA/long-chain acyl-CoA carboxylase, biotin carboxylase, biotin carboxyl carrier protein: CP970_16000.
2. Malonyl-CoA <=> Malonyl-[acyl-carrier protein]. Malonyl-CoA + Acyl-carrier protein <=> CoA + Malonyl-[acyl-carrier protein] (R01626, EC 2.3.1.39). Catalysed by [acyl-carrier-protein] S-malonyltransferase: CP970_02165, CP970_30160, CP970_38080.
3. From the substrate of step 1: Acetyl-CoA <=> Acetyl-[acyl-carrier protein]. Reaction R01624. No gene is listed for this step.
4. Acetyl-[acyl-carrier protein] + Malonyl-[acyl-carrier protein] <=> Acetoacetyl-[acp]. Acetyl-[acyl-carrier protein] + Malonyl-[acyl-carrier protein] <=> Acetoacetyl-[acp] + CO2 + Acyl-carrier protein (R04355, EC 2.3.1.179). Catalysed by 3-oxoacyl-[acyl-carrier-protein] synthase II: CP970_06970, CP970_07055, CP970_08605, CP970_18635, fabF (CP970_30145), CP970_38060, CP970_38065.
- Alternative to steps 3-4: Acetyl-CoA + Malonyl-[acyl-carrier protein] <=> Acetoacetyl-[acp]. Acetyl-CoA + Malonyl-[acyl-carrier protein] <=> Acetoacetyl-[acp] + CoA + CO2 (R10707, EC 2.3.1.180). Catalysed by 3-oxoacyl-[acyl-carrier-protein] synthase III: CP970_01610, CP970_04075, CP970_05495, CP970_09800, CP970_10375, CP970_30155, CP970_36735, CP970_39690.

Reaction sequence 75 (genes listed for only part of it):
1. D-Gluconic acid <=> 2-Dehydro-3-deoxy-D-gluconate. Reaction R01538. No gene is listed for this step.
2. 2-Dehydro-3-deoxy-D-gluconate <=> 2-Dehydro-3-deoxy-6-phospho-D-gluconate. ATP + 2-Dehydro-3-deoxy-D-gluconate <=> ADP + 2-Dehydro-3-deoxy-6-phospho-D-gluconate (R01541, EC 2.7.1.45). Catalysed by 2-dehydro-3-deoxygluconokinase: CP970_15620, CP970_30310.
3. 2-Dehydro-3-deoxy-6-phospho-D-gluconate <=> D-Glyceraldehyde 3-phosphate + Pyruvate (R05605, EC 4.1.2.14). Catalysed by 2-dehydro-3-deoxyphosphogluconate aldolase / (4S)-4-hydroxy-2-oxoglutarate aldolase: CP970_30315, eda (CP970_30795).
4. D-Glyceraldehyde 3-phosphate <=> 3-Phospho-D-glyceroyl phosphate. Reaction R01061 (CP970_08935, gap), as in step 6 of reaction sequence 6.
5. 3-Phospho-D-glyceroyl phosphate <=> 3-Phospho-D-glycerate. Reaction R01512 (pgk), as in step 7 of reaction sequence 6.

Reaction sequence 76 (genes listed for only part of it):
1. GTP <=> (8S)-3',8-Cyclo-7,8-dihydroguanosine 5'-triphosphate. GTP + S-Adenosyl-L-methionine + Reduced acceptor <=> (8S)-3',8-Cyclo-7,8-dihydroguanosine 5'-triphosphate + 5'-Deoxyadenosine + L-Methionine + Acceptor (R09394, EC 4.1.99.22). Catalysed by GTP 3',8-cyclase: moaA (CP970_34025).
2. (8S)-3',8-Cyclo-7,8-dihydroguanosine 5'-triphosphate <=> Precursor Z. (8S)-3',8-Cyclo-7,8-dihydroguanosine 5'-triphosphate + H2O <=> Precursor Z + Diphosphate (R11372, EC 4.6.1.17). Catalysed by cyclic pyranopterin monophosphate synthase: moaC (CP970_25415).
3. Precursor Z <=> Molybdopterin. Precursor Z + 2 Thiocarboxy-[sulfur-carrier protein] <=> Molybdopterin + 2 Sulfur-carrier protein (R09395, EC 2.8.1.12). Catalysed by molybdopterin synthase catalytic subunit: CP970_14555.
4. Molybdopterin <=> Adenylated molybdopterin. Reaction R09726. No gene is listed for this step.
5. Adenylated molybdopterin <=> Molybdoenzyme molybdenum cofactor. Adenylated molybdopterin + Molybdate <=> Molybdoenzyme molybdenum cofactor + AMP + H2O (R09735, EC 2.10.1.1). Catalysed by molybdopterin molybdotransferase: CP970_21010, CP970_25410.

Reaction sequence 77 (genes listed for only part of it):
1. Betaine <=> N,N-Dimethylglycine. Reaction R13016. No gene is listed for this step.
2. N,N-Dimethylglycine <=> Sarcosine. N,N-Dimethylglycine + Tetrahydrofolate + Oxygen <=> Sarcosine + 5,10-Methylenetetrahydrofolate + Hydrogen peroxide (R01564, EC 1.5.3.10). Catalysed by dimethylglycine oxidase: CP970_37115.
3. Sarcosine <=> Glycine. Sarcosine + H2O + Oxygen <=> Glycine + Formaldehyde + Hydrogen peroxide (R00610, EC 1.5.3.1). Catalysed by sarcosine oxidase: CP970_37110.
4. Glycine <=> L-Serine. Reaction R00945 (CP970_12985, CP970_13690, CP970_16580), as in step 6 of reaction sequence 60.
5. L-Serine <=> Pyruvate. L-Serine <=> Pyruvate + Ammonia (R00220, EC 4.3.1.17, 4.3.1.19). Catalysed by L-serine dehydratase: CP970_12990; threonine dehydratase: CP970_15800.

Reaction sequence 78 (genes listed for only part of it):
1. L-Glutamate + L-Cysteine <=> gamma-L-Glutamyl-L-cysteine. ATP + L-Glutamate + L-Cysteine <=> ADP + Orthophosphate + gamma-L-Glutamyl-L-cysteine (R00894, EC 6.3.2.2). Catalysed by glutamate---cysteine ligase: egtA (CP970_02850); glutamate---cysteine ligase / carboxylate-amine ligase: CP970_03985.
2. New starting compound: L-Histidine <=> Hercynine. L-Histidine + 3 S-Adenosyl-L-methionine + H+ <=> Hercynine + 3 S-Adenosyl-L-homocysteine (R01169, EC 2.1.1.44). Catalysed by L-histidine Nalpha-methyltransferase: egtD (CP970_02865).
3. gamma-L-Glutamyl-L-cysteine + Hercynine <=> gamma-L-Glutamyl-S-(hercyn-2-yl)-L-cysteine S-oxide. Hercynine + gamma-L-Glutamyl-L-cysteine + Oxygen <=> gamma-L-Glutamyl-S-(hercyn-2-yl)-L-cysteine S-oxide + H2O (R11013, EC 1.14.99.50). Catalysed by gamma-glutamyl hercynylcysteine S-oxide synthase: egtB (CP970_02855).
4. gamma-L-Glutamyl-S-(hercyn-2-yl)-L-cysteine S-oxide <=> S-(Hercyn-2-yl)-L-cysteine S-oxide. gamma-L-Glutamyl-S-(hercyn-2-yl)-L-cysteine S-oxide + H2O <=> S-(Hercyn-2-yl)-L-cysteine S-oxide + L-Glutamate (R11021, EC 3.5.1.118). Catalysed by gamma-glutamyl hercynylcysteine S-oxide hydrolase: egtC (CP970_02860).
5. S-(Hercyn-2-yl)-L-cysteine S-oxide <=> Ergothioneine. Reaction R11023. No gene is listed for this step.

Reaction sequence 79:
1. Chorismate <=> Prephenate (R01715, EC 5.4.99.5). Catalysed by chorismate mutase: CP970_32675; chorismate mutase: CP970_01140, CP970_16940; chorismate mutase: aroH (CP970_34375).
2. Prephenate <=> Phenylpyruvate. Prephenate <=> Phenylpyruvate + H2O + CO2 (R01373, EC 4.2.1.51, 4.2.1.91). Catalysed by cyclohexadienyl dehydratase: CP970_38155; prephenate dehydratase: CP970_08610, pheA (CP970_21840).
3. Phenylpyruvate <=> L-Phenylalanine. L-Phenylalanine + 2-Oxoglutarate <=> Phenylpyruvate + L-Glutamate (R00694, EC 2.6.1.1, 2.6.1.9). Catalysed by aspartate aminotransferase: CP970_17480; histidinol-phosphate aminotransferase: hisC, CP970_32430, CP970_33800, CP970_40200.

Reaction sequence 80 (genes listed for only part of it):
1. Tetrahydrofolate <=> 5,10-Methylenetetrahydrofolate. Reaction R00945 (CP970_12985, CP970_13690, CP970_16580), as in step 6 of reaction sequence 60.
2. 5,10-Methylenetetrahydrofolate <=> 5,10-Methenyltetrahydrofolate. 5,10-Methylenetetrahydrofolate + NADP+ <=> 5,10-Methenyltetrahydrofolate + NADPH (R01220, EC 1.5.1.5). Catalysed by methylenetetrahydrofolate dehydrogenase (NADP+) / methenyltetrahydrofolate cyclohydrolase: CP970_16730.
3. 5,10-Methenyltetrahydrofolate <=> 10-Formyltetrahydrofolate. 5,10-Methenyltetrahydrofolate + H2O <=> 10-Formyltetrahydrofolate + H+ (R01655, EC 3.5.4.9). Catalysed by methylenetetrahydrofolate dehydrogenase (NADP+) / methenyltetrahydrofolate cyclohydrolase: CP970_16730.
4. 10-Formyltetrahydrofolate <=> Tetrahydrofolate. Reaction R00943. No gene is listed for this step.

Reaction sequence 81 (genes listed for only part of it):
1. L-Histidine <=> Urocanate. L-Histidine <=> Urocanate + Ammonia (R01168, EC 4.3.1.3). Catalysed by histidine ammonia-lyase: hutH (CP970_15955), CP970_26035.
2. Urocanate <=> 4-Imidazolone-5-propanoate. 4-Imidazolone-5-propanoate <=> Urocanate + H2O (R02914, EC 4.2.1.49). Catalysed by urocanate hydratase: CP970_26075.
3. 4-Imidazolone-5-propanoate <=> N-Formimino-L-glutamate. 4-Imidazolone-5-propanoate + H2O <=> N-Formimino-L-glutamate (R02288, EC 3.5.2.7). Catalysed by imidazolonepropionase: CP970_26090.
4. N-Formimino-L-glutamate <=> N-Formyl-L-glutamate. Reaction R02286. No gene is listed for this step.
5. N-Formyl-L-glutamate <=> L-Glutamate. Reaction R00525. No gene is listed for this step.

Reaction sequence 82 (genes listed for only part of it):
1. L-Arginine + D-Glyceraldehyde 3-phosphate <=> L-N2-(2-Carboxyethyl)arginine. D-Glyceraldehyde 3-phosphate + L-Arginine <=> L-N2-(2-Carboxyethyl)arginine + Orthophosphate (R05465, EC 2.5.1.66). Catalysed by N2-(2-carboxyethyl)arginine synthase: CP970_43095.
2. L-N2-(2-Carboxyethyl)arginine <=> Deoxyguanidinoproclavaminic acid. L-N2-(2-Carboxyethyl)arginine + ATP <=> Deoxyguanidinoproclavaminic acid + AMP + Diphosphate (R05467, EC 6.3.3.4). Catalysed by (carboxyethyl)arginine beta-lactam-synthase: CP970_43090.
3. Deoxyguanidinoproclavaminic acid <=> Guanidinoproclavaminic acid. Reaction R05466. No gene is listed for this step.
4. Guanidinoproclavaminic acid <=> Proclavaminic acid. Guanidinoproclavaminic acid + H2O <=> Proclavaminic acid + Urea (R05357, EC 3.5.3.22). Catalysed by proclavaminate amidinohydrolase: speB (CP970_43085).
5. Proclavaminic acid <=> Dihydroclavaminic acid. Reaction R05468. No gene is listed for this step.
6. Dihydroclavaminic acid <=> Clavaminic acid. Reaction R05469. No gene is listed for this step.

Reaction sequence 83 (genes listed for only part of it):
1. Pyruvate <=> (R)-2-Methylmalate. Reaction R07399. No gene is listed for this step.
2. (R)-2-Methylmalate <=> 2-Methylmaleate. (R)-2-Methylmalate <=> 2-Methylmaleate + H2O (R03896, EC 4.2.1.35). Catalysed by 3-isopropylmalate/(R)-2-methylmalate dehydratase large subunit: leuC; 3-isopropylmalate/(R)-2-methylmalate dehydratase small subunit: leuD.
3. 2-Methylmaleate <=> D-erythro-3-Methylmalate. 2-Methylmaleate + H2O <=> D-erythro-3-Methylmalate (R03898, EC 4.2.1.35). Catalysed by 3-isopropylmalate/(R)-2-methylmalate dehydratase large subunit: leuC; 3-isopropylmalate/(R)-2-methylmalate dehydratase small subunit: leuD.
4. D-erythro-3-Methylmalate <=> 2-Oxobutanoate. 2-Oxobutanoate + CO2 + NADH + H+ <=> D-erythro-3-Methylmalate + NAD+ (R00994, EC 1.1.1.85). Catalysed by 3-isopropylmalate dehydrogenase: CP970_12625.

Reaction sequence 84 (genes listed for only part of it):
1. D-Glucose 1-phosphate <=> dTDP-glucose. dTTP + D-Glucose 1-phosphate <=> Diphosphate + dTDP-glucose (R02328, EC 2.7.7.24). Catalysed by glucose-1-phosphate thymidylyltransferase: CP970_30910, rfbA (CP970_39855).
2. dTDP-glucose <=> dTDP-4-oxo-6-deoxy-D-glucose. dTDP-glucose <=> dTDP-4-oxo-6-deoxy-D-glucose + H2O (R06513, EC 4.2.1.46). Catalysed by dTDP-glucose 4,6-dehydratase: rfbB (CP970_30915), rfbB (CP970_39845).
3. dTDP-4-oxo-6-deoxy-D-glucose <=> dTDP-4-dehydro-beta-L-rhamnose (R06514, EC 5.1.3.13). Catalysed by dTDP-4-dehydrorhamnose 3,5-epimerase: rfbC (CP970_42185).
4. dTDP-4-dehydro-beta-L-rhamnose <=> dTDP-L-rhamnose. Reaction R02777. No gene is listed for this step.

Reaction sequence 85 (genes listed for only part of it):
1. dTDP-4-oxo-6-deoxy-D-glucose <=> dTDP-3,4-dioxo-2,6-dideoxy-D-glucose. dTDP-4-oxo-6-deoxy-D-glucose <=> dTDP-3,4-dioxo-2,6-dideoxy-D-glucose + H2O (R05518, EC 4.2.1.159). Catalysed by dTDP-4-dehydro-6-deoxy-alpha-D-glucopyranose 2,3-dehydratase: CP970_30865, CP970_39800.
2. dTDP-3,4-dioxo-2,6-dideoxy-D-glucose <=> dTDP-3-amino-2,3,6-trideoxy-4-keto-D-glucose. dTDP-3,4-dioxo-2,6-dideoxy-D-glucose + L-Glutamate <=> dTDP-3-amino-2,3,6-trideoxy-4-keto-D-glucose + 2-Oxoglutarate (R06631, EC 2.6.1.-). Catalysed by dTDP-3-amino-2,3,6-trideoxy-4-keto-D-glucose/dTDP-3-amino-3,4,6-trideoxy-alpha-D-glucose/dTDP-2,6-dideoxy-D-kanosamine transaminase: CP970_39865.
3. dTDP-3-amino-2,3,6-trideoxy-4-keto-D-glucose <=> dTDP-3-N,N-dimethylamino-2,3,6-trideoxy-4-keto-D-glucose. Reaction R11045. No gene is listed for this step.
4. dTDP-3-N,N-dimethylamino-2,3,6-trideoxy-4-keto-D-glucose <=> dTDP-3-N,N-dimethylamino-4-oxo-2,3,6-trideoxy-L-allose (R11046, EC 5.1.3.-). Catalysed by 5-epimerase: CP970_39805.
5. dTDP-3-N,N-dimethylamino-4-oxo-2,3,6-trideoxy-L-allose <=> dTDP-L-megosamine. Reaction R11047. No gene is listed for this step.

Reaction sequence 86 (genes listed for only part of it):
1. GMP <=> Guanosine. GMP + H2O <=> Guanosine + Orthophosphate (R01227, EC 3.1.3.5). Catalysed by 5'-nucleotidase: CP970_23250; 5'-nucleotidase: CP970_27550.
2. Guanosine <=> Guanine. Guanosine + Orthophosphate <=> Guanine + alpha-D-Ribose 1-phosphate (R02147, EC 2.4.2.1). Catalysed by purine-nucleoside phosphorylase: CP970_16035; purine-nucleoside/S-methyl-5'-thioadenosine phosphorylase / adenosine deaminase: pgeF.
3. Guanine <=> Xanthine. Reaction R01676. No gene is listed for this step.
4. Xanthine <=> Urate. Reaction R02103 (CP970_40450, CP970_41815, CP970_40445, CP970_41820, CP970_43500, xdhB, CP970_40440, CP970_41825), as in step 1 of reaction sequence 22.

Reaction sequence 87 (genes listed for only part of it):
1. 5-(2-Hydroxyethyl)-4-methylthiazole <=> 4-Methyl-5-(2-phosphooxyethyl)thiazole. Reaction R04448. No gene is listed for this step.
2. New starting compound: 4-Amino-5-hydroxymethyl-2-methylpyrimidine <=> 4-Amino-2-methyl-5-(phosphooxymethyl)pyrimidine. ATP + 4-Amino-5-hydroxymethyl-2-methylpyrimidine <=> ADP + 4-Amino-2-methyl-5-(phosphooxymethyl)pyrimidine (R03471, EC 2.7.1.49). Catalysed by hydroxymethylpyrimidine/phosphomethylpyrimidine kinase: thiD.
3. 4-Amino-2-methyl-5-(phosphooxymethyl)pyrimidine <=> 4-Amino-5-hydroxymethyl-2-methylpyrimidine diphosphate. Reaction R04509 (thiD), as in step 7 of reaction sequence 67.
4. 4-Amino-5-hydroxymethyl-2-methylpyrimidine diphosphate + 4-Methyl-5-(2-phosphooxyethyl)thiazole <=> Thiamin monophosphate. 4-Amino-5-hydroxymethyl-2-methylpyrimidine diphosphate + 4-Methyl-5-(2-phosphooxyethyl)thiazole <=> Diphosphate + Thiamin monophosphate (R03223, EC 2.5.1.3). Catalysed by thiamine-phosphate pyrophosphorylase: CP970_32145.

Reaction sequence 88 (genes listed for only part of it):
1. Putrescine <=> N-Acetylputrescine. Reaction R01156. No gene is listed for this step.
2. N-Acetylputrescine <=> N4-Acetylaminobutanal. N-Acetylputrescine + H2O + Oxygen <=> N4-Acetylaminobutanal + Ammonia + Hydrogen peroxide (R04025, EC 1.4.3.4). Catalysed by monoamine oxidase: CP970_08560.
3. N4-Acetylaminobutanal <=> 4-Acetamidobutanoate. N4-Acetylaminobutanal + NAD+ + H2O <=> 4-Acetamidobutanoate + NADH + H+ (R05050, EC 1.2.1.3). Catalysed by aldehyde dehydrogenase (NAD+): CP970_16060, CP970_19255, CP970_30625, CP970_34810.
4. 4-Acetamidobutanoate <=> 4-Aminobutanoate. Reaction R01987. No gene is listed for this step.

Reaction sequence 89 (genes listed for only part of it):
1. Malonyl-CoA <=> 2-Hydroxy-5-methyl-1-naphthoate. Reaction R11125. No gene is listed for this step.
2. 2-Hydroxy-5-methyl-1-naphthoate <=> 2,7-Dihydroxy-5-methyl-1-naphthoate. 2-Hydroxy-5-methyl-1-naphthoate + 2 Reduced ferredoxin + 2 H+ + Oxygen <=> 2,7-Dihydroxy-5-methyl-1-naphthoate + 2 Oxidized ferredoxin + H2O (R10796, EC 1.14.15.31). Catalysed by 2-hydroxy-5-methyl-1-naphthoate 7-hydroxylase: CP970_10575, CP970_24295, CP970_39280, CP970_43350.
3. 2,7-Dihydroxy-5-methyl-1-naphthoate <=> 2-Hydroxy-7-methoxy-5-methyl-1-naphthoate. S-Adenosyl-L-methionine + 2,7-Dihydroxy-5-methyl-1-naphthoate <=> S-Adenosyl-L-homocysteine + 2-Hydroxy-7-methoxy-5-methyl-1-naphthoate (R10963, EC 2.1.1.303). Catalysed by 2,7-dihydroxy-5-methyl-1-naphthoate 7-O-methyltransferase: CP970_39755.
4. 2-Hydroxy-7-methoxy-5-methyl-1-naphthoate <=> 2-Hydroxy-7-methoxy-5-methyl-1-naphthoyl-CoA. Reaction R10771. No gene is listed for this step.

Reaction sequence 90 (genes listed for only part of it):
1. dTDP-4-oxo-6-deoxy-D-glucose <=> dTDP-4-amino-4,6-dideoxy-D-glucose. Reaction R02773. No gene is listed for this step.
2. dTDP-4-amino-4,6-dideoxy-D-glucose <=> dTDP-3-oxo-4,6-dideoxy-D-glucose. Reaction R08583. No gene is listed for this step.
3. dTDP-3-oxo-4,6-dideoxy-D-glucose <=> dTDP-3-amino-3,4,6-trideoxy-D-glucose. dTDP-3-oxo-4,6-dideoxy-D-glucose + L-Glutamate <=> dTDP-3-amino-3,4,6-trideoxy-D-glucose + 2-Oxoglutarate (R06426, EC 2.6.1.106). Catalysed by dTDP-3-amino-2,3,6-trideoxy-4-keto-D-glucose/dTDP-3-amino-3,4,6-trideoxy-alpha-D-glucose/dTDP-2,6-dideoxy-D-kanosamine transaminase: CP970_39865.
4. dTDP-3-amino-3,4,6-trideoxy-D-glucose <=> dTDP-D-desosamine. dTDP-3-amino-3,4,6-trideoxy-D-glucose + 2 S-Adenosyl-L-methionine <=> dTDP-D-desosamine + 2 S-Adenosyl-L-homocysteine (R06427, EC 2.1.1.234). Catalysed by dTDP-3-amino-3,4,6-trideoxy-alpha-D-glucopyranose N,N-dimethyltransferase: CP970_39725, CP970_39870.

Reaction sequence 91 (genes listed for only part of it):
1. L-Aspartate 4-semialdehyde <=> 2-Amino-4,5-dihydroxy-6-oxo-7-(phosphooxy)heptanoate. 2-Amino-4,5-dihydroxy-6-oxo-7-(phosphooxy)heptanoate <=> Glycerone phosphate + L-Aspartate 4-semialdehyde (R10673, EC 4.1.2.56). Catalysed by 2-amino-4,5-dihydroxy-6-oxo-7-(phosphooxy)heptanoate synthase: CP970_06995.
2. 2-Amino-4,5-dihydroxy-6-oxo-7-(phosphooxy)heptanoate <=> 3-Amino-4-hydroxybenzoate. 2-Amino-4,5-dihydroxy-6-oxo-7-(phosphooxy)heptanoate <=> 3-Amino-4-hydroxybenzoate + Orthophosphate + 2 H2O (R10469, EC 4.1.99.20). Catalysed by 3-amino-4-hydroxybenzoic acid synthase: CP970_06990.
3. 3-Amino-4-hydroxybenzoate <=> Grixazone B. Reaction R10720. No gene is listed for this step.

Further reactions:
- Acetoacetyl-[acp] <=> (3R)-3-Hydroxybutanoyl-[acyl-carrier protein]. (3R)-3-Hydroxybutanoyl-[acyl-carrier protein] + NADP+ <=> Acetoacetyl-[acp] + NADPH + H+ (R04533, EC 1.1.1.100). Catalysed by 3-oxoacyl-[acyl-carrier protein] reductase: CP970_04105, CP970_07900, CP970_10230, CP970_11560, CP970_14335, CP970_18375, CP970_18585, CP970_33560, CP970_33925, fabG (CP970_34060), CP970_37425, CP970_38075, CP970_40350, CP970_40755, CP970_42520.
- But-2-enoyl-[acyl-carrier protein] <=> Butyryl-[acp]. Butyryl-[acp] + NAD+ <=> But-2-enoyl-[acyl-carrier protein] + NADH + H+ (R04429, EC 1.3.1.9). Catalysed by enoyl-[acyl-carrier protein] reductase / trans-2-enoyl-CoA reductase (NAD+): CP970_06980.
- But-2-enoyl-[acyl-carrier protein] <=> Butyryl-[acp]. Butyryl-[acp] + NADP+ <=> But-2-enoyl-[acyl-carrier protein] + NADPH + H+ (R04430, EC 1.3.1.104). Catalysed by enoyl-[acyl-carrier protein] reductase III: CP970_38055.
- Butyryl-[acp] + Malonyl-[acyl-carrier protein] <=> 3-Oxohexanoyl-[acp]. Butyryl-[acp] + Malonyl-[acyl-carrier protein] <=> 3-Oxohexanoyl-[acp] + CO2 + Acyl-carrier protein (R04952, EC 2.3.1.179). Catalysed by 3-oxoacyl-[acyl-carrier-protein] synthase II: CP970_06970, CP970_07055, CP970_08605, CP970_18635, fabF, CP970_38060, CP970_38065.
- 3-Oxohexanoyl-[acp] <=> (3R)-3-Hydroxyhexanoyl-[acyl-carrier protein]. (3R)-3-Hydroxyhexanoyl-[acyl-carrier protein] + NADP+ <=> 3-Oxohexanoyl-[acp] + NADPH + H+ (R04953, EC 1.1.1.100). Catalysed by 3-oxoacyl-[acyl-carrier protein] reductase: CP970_04105, CP970_07900, CP970_10230, CP970_11560, CP970_14335, CP970_18375, CP970_18585, CP970_33560, CP970_33925, fabG, CP970_37425, CP970_38075, CP970_40350, CP970_40755, CP970_42520.
- trans-Hex-2-enoyl-[acp] <=> Hexanoyl-[acp]. Hexanoyl-[acp] + NAD+ <=> trans-Hex-2-enoyl-[acp] + NADH + H+ (R04955, EC 1.3.1.9). Catalysed by enoyl-[acyl-carrier protein] reductase / trans-2-enoyl-CoA reductase (NAD+): CP970_06980.
- trans-Hex-2-enoyl-[acp] <=> Hexanoyl-[acp]. Hexanoyl-[acp] + NADP+ <=> trans-Hex-2-enoyl-[acp] + NADPH + H+ (R04956, EC 1.3.1.104). Catalysed by enoyl-[acyl-carrier protein] reductase III: CP970_38055.
- Hexanoyl-[acp] + Malonyl-[acyl-carrier protein] <=> 3-Oxooctanoyl-[acp]. Hexanoyl-[acp] + Malonyl-[acyl-carrier protein] <=> 3-Oxooctanoyl-[acp] + CO2 + Acyl-carrier protein (R04957, EC 2.3.1.179). Catalysed by 3-oxoacyl-[acyl-carrier-protein] synthase II: CP970_06970, CP970_07055, CP970_08605, CP970_18635, fabF, CP970_38060, CP970_38065.
- 3-Oxooctanoyl-[acp] <=> (3R)-3-Hydroxyoctanoyl-[acyl-carrier protein]. (3R)-3-Hydroxyoctanoyl-[acyl-carrier protein] + NADP+ <=> 3-Oxooctanoyl-[acp] + NADPH + H+ (R04536, EC 1.1.1.100). Catalysed by 3-oxoacyl-[acyl-carrier protein] reductase: CP970_04105, CP970_07900, CP970_10230, CP970_11560, CP970_14335, CP970_18375, CP970_18585, CP970_33560, CP970_33925, fabG, CP970_37425, CP970_38075, CP970_40350, CP970_40755, CP970_42520.
- trans-Oct-2-enoyl-[acp] <=> Octanoyl-[acp]. Octanoyl-[acp] + NAD+ <=> trans-Oct-2-enoyl-[acp] + NADH + H+ (R04958, EC 1.3.1.9). Catalysed by enoyl-[acyl-carrier protein] reductase / trans-2-enoyl-CoA reductase (NAD+): CP970_06980.
- trans-Oct-2-enoyl-[acp] <=> Octanoyl-[acp]. Octanoyl-[acp] + NADP+ <=> trans-Oct-2-enoyl-[acp] + NADPH + H+ (R04959, EC 1.3.1.104). Catalysed by enoyl-[acyl-carrier protein] reductase III: CP970_38055.
- Octanoyl-[acp] + Malonyl-[acyl-carrier protein] <=> 3-Oxodecanoyl-[acp]. Octanoyl-[acp] + Malonyl-[acyl-carrier protein] <=> 3-Oxodecanoyl-[acp] + CO2 + Acyl-carrier protein (R04960, EC 2.3.1.179). Catalysed by 3-oxoacyl-[acyl-carrier-protein] synthase II: CP970_06970, CP970_07055, CP970_08605, CP970_18635, fabF, CP970_38060, CP970_38065.
- 3-Oxodecanoyl-[acp] <=> (3R)-3-Hydroxydecanoyl-[acyl-carrier protein]. (3R)-3-Hydroxydecanoyl-[acyl-carrier protein] + NADP+ <=> 3-Oxodecanoyl-[acp] + NADPH (R04534, EC 1.1.1.100). Catalysed by 3-oxoacyl-[acyl-carrier protein] reductase: CP970_04105, CP970_07900, CP970_10230, CP970_11560, CP970_14335, CP970_18375, CP970_18585, CP970_33560, CP970_33925, fabG, CP970_37425, CP970_38075, CP970_40350, CP970_40755, CP970_42520.
- trans-Dec-2-enoyl-[acp] <=> Decanoyl-[acp]. Decanoyl-[acp] + NAD+ <=> trans-Dec-2-enoyl-[acp] + NADH + H+ (R04961, EC 1.3.1.9). Catalysed by enoyl-[acyl-carrier protein] reductase / trans-2-enoyl-CoA reductase (NAD+): CP970_06980.
- trans-Dec-2-enoyl-[acp] <=> Decanoyl-[acp]. Decanoyl-[acp] + NADP+ <=> trans-Dec-2-enoyl-[acp] + NADPH + H+ (R04962, EC 1.3.1.104). Catalysed by enoyl-[acyl-carrier protein] reductase III: CP970_38055.
- Decanoyl-[acp] + Malonyl-[acyl-carrier protein] <=> 3-Oxododecanoyl-[acp]. Decanoyl-[acp] + Malonyl-[acyl-carrier protein] <=> 3-Oxododecanoyl-[acp] + CO2 + Acyl-carrier protein (R04963, EC 2.3.1.179). Catalysed by 3-oxoacyl-[acyl-carrier-protein] synthase II: CP970_06970, CP970_07055, CP970_08605, CP970_18635, fabF, CP970_38060, CP970_38065.
- 3-Oxododecanoyl-[acp] <=> (3R)-3-Hydroxydodecanoyl-[acyl-carrier protein]. (3R)-3-Hydroxydodecanoyl-[acyl-carrier protein] + NADP+ <=> 3-Oxododecanoyl-[acp] + NADPH + H+ (R04964, EC 1.1.1.100). Catalysed by 3-oxoacyl-[acyl-carrier protein] reductase: CP970_04105, CP970_07900, CP970_10230, CP970_11560, CP970_14335, CP970_18375, CP970_18585, CP970_33560, CP970_33925, fabG, CP970_37425, CP970_38075, CP970_40350, CP970_40755, CP970_42520.
- trans-Dodec-2-enoyl-[acp] <=> Dodecanoyl-[acyl-carrier protein]. Dodecanoyl-[acyl-carrier protein] + NAD+ <=> trans-Dodec-2-enoyl-[acp] + NADH + H+ (R04724, EC 1.3.1.9). Catalysed by enoyl-[acyl-carrier protein] reductase / trans-2-enoyl-CoA reductase (NAD+): CP970_06980.
- trans-Dodec-2-enoyl-[acp] <=> Dodecanoyl-[acyl-carrier protein]. Dodecanoyl-[acyl-carrier protein] + NADP+ <=> trans-Dodec-2-enoyl-[acp] + NADPH + H+ (R04725, EC 1.3.1.104). Catalysed by enoyl-[acyl-carrier protein] reductase III: CP970_38055.
- Dodecanoyl-[acyl-carrier protein] + Malonyl-[acyl-carrier protein] <=> 3-Oxotetradecanoyl-[acp]. Dodecanoyl-[acyl-carrier protein] + Malonyl-[acyl-carrier protein] <=> 3-Oxotetradecanoyl-[acp] + CO2 + Acyl-carrier protein (R04726, EC 2.3.1.179). Catalysed by 3-oxoacyl-[acyl-carrier-protein] synthase II: CP970_06970, CP970_07055, CP970_08605, CP970_18635, fabF, CP970_38060, CP970_38065.
- 3-Oxotetradecanoyl-[acp] <=> (3R)-3-Hydroxytetradecanoyl-[acyl-carrier protein]. (3R)-3-Hydroxytetradecanoyl-[acyl-carrier protein] + NADP+ <=> 3-Oxotetradecanoyl-[acp] + NADPH + H+ (R04566, EC 1.1.1.100). Catalysed by 3-oxoacyl-[acyl-carrier protein] reductase: CP970_04105, CP970_07900, CP970_10230, CP970_11560, CP970_14335, CP970_18375, CP970_18585, CP970_33560, CP970_33925, fabG, CP970_37425, CP970_38075, CP970_40350, CP970_40755, CP970_42520.
- trans-Tetradec-2-enoyl-[acp] <=> Tetradecanoyl-[acp]. Tetradecanoyl-[acp] + NAD+ <=> trans-Tetradec-2-enoyl-[acp] + NADH + H+ (R04966, EC 1.3.1.9). Catalysed by enoyl-[acyl-carrier protein] reductase / trans-2-enoyl-CoA reductase (NAD+): CP970_06980.
- trans-Tetradec-2-enoyl-[acp] <=> Tetradecanoyl-[acp]. Tetradecanoyl-[acp] + NADP+ <=> trans-Tetradec-2-enoyl-[acp] + NADPH + H+ (R04967, EC 1.3.1.104). Catalysed by enoyl-[acyl-carrier protein] reductase III: CP970_38055.
- Tetradecanoyl-[acp] + Malonyl-[acyl-carrier protein] <=> 3-Oxohexadecanoyl-[acp]. Tetradecanoyl-[acp] + Malonyl-[acyl-carrier protein] <=> 3-Oxohexadecanoyl-[acp] + CO2 + Acyl-carrier protein (R04968, EC 2.3.1.179). Catalysed by 3-oxoacyl-[acyl-carrier-protein] synthase II: CP970_06970, CP970_07055, CP970_08605, CP970_18635, fabF, CP970_38060, CP970_38065.

This pathway is Metabolic pathways - Streptomyces kanamyceticus.
KEGG pathway ska01100
